One subsystem of AGORA2 Fusobacterium ulcerans ATCC 49185, a genome-scale metabolic model of Fusobacterium ulcerans ATCC 49185, version 2.01: 12 reactions and 9 genes.

- D-ribulose 5-phosphate(2-) -> 3,4-dihydroxy-2-butanone 4-phosphate + Formate + H+ in the cytosol. 3,4-Dihydroxy-2-butanone-4-phosphate synthase (EC 4.1.99.12), encoded by 469617.3.1237_6.peg.
- 4-(1-D-Ribitylamino)-5-aminouracil + 3,4-dihydroxy-2-butanone 4-phosphate -> 6,7-Dimethyl-8-(1-D-ribityl)lumazine + 2 H2O + phosphate in the cytosol. riboflavin synthase (EC 2.5.1.9), encoded by 469617.3.1234_8.peg.
- 2 6,7-Dimethyl-8-(1-D-ribityl)lumazine -> 4-(1-D-Ribitylamino)-5-aminouracil + Riboflavin in the cytosol. riboflavin synthase (EC 2.5.1.9), encoded by 469617.3.1236_10.peg.
- ATP + Riboflavin -> ADP + FMN + H+ in the cytosol. Riboflavin Kinase (EC 2.7.1.26), encoded by 469617.3.2004_17_19.peg.
- ATP + FMN + H+ -> FAD + Diphosphate in the cytosol. FMN Adenylyltransferase (EC 2.7.7.2), encoded by 469617.3.2004_17_19.peg.
- 2,5-Diamino-6-(ribosylamino)-4-(3H)-pyrimidinone 5-phosphate + H2O + H+ -> 5-Amino-6-(5-phosphoribosylamino)uracil + Ammonium in the cytosol. diaminohydroxyphosphoribosylaminopryrimidine deaminase (25drapp) (EC 3.5.4.26), encoded by 469617.3.1235_2_5.peg.
- 5-Amino-6-(5-phosphoribosylamino)uracil + H+ + NADPH -> 5-Amino-6-(5-phosphoribitylamino)uracil + NADP+ in the cytosol. 5-amino-6-(5-phosphoribosylamino)uracil reductase (EC 1.1.1.193), encoded by 469617.3.1235_2_5.peg.
- 4 Fe2+ + 4 H+ + O2 -> 4 Fe3+ + 2 H2O in the cytosol. Ferroxidase (EC 1.16.3.1), encoded by 469617.3.peg.2464.
- GTP + 3 H2O -> 2,5-Diamino-6-hydroxy-4-(5-phosphoribosylamino)-pyrimidine + Formate + 2 H+ + Diphosphate in the cytosol. GTP cyclohydrolase II (EC 3.5.4.25), encoded by 469617.3.1237_6.peg.
- 2,5-Diamino-6-hydroxy-4-(5-phosphoribosylamino)-pyrimidine + H2O + H+ -> 5-Amino-6-(5-phosphoribosylamino)uracil + Ammonium in the cytosol. diaminohydroxyphosphoribosylaminopyrimidine deaminase (EC 3.5.4.26), encoded by 469617.3.peg.1235.
- ATP + GTP -> AMP + Guanosine 3-diphosphate 5-triphosphate + H+ in the cytosol. GTP diphosphokinase (EC 2.7.6.5), encoded by 469617.3.peg.521.
- H2O + NMN -> phosphate + N-Ribosylnicotinamide in the cytosol. 5-Nucleotidase (dTMP) (EC 3.1.3.35, 3.1.3.5, 3.1.3.89), encoded by 469617.3.peg.594.

Subsystem: Vitamin B2 metabolism